83554.74 (emmamglass/PATHGENN): Chlorocyclohexane and chlorobenzene degradation
Organism: Chlamydia psittaci
5 reactions and 2 genes.
The model file names no subsystems; reactions are grouped by the subsystem or pathway that their identifiers have in BiGG, VMH, KEGG or MetaCyc, so a group may be only a fragment of its pathway.
The model names genes by KEGG entries, such as dia:Dtpsy_1592. These are probably homologs, not this organism's own genes.

1. 1,3,4,6-Tetrachloro-1,4-cyclohexadiene chlorohydrolase, EC 3.8.1.5
   1,3,4,6-Tetrachloro-1,4-cyclohexadiene + H2O ⇌ H+ + Cl- + 2,4,5-Trichloro-2,5-cyclohexadiene-1-ol  (cytosol)
   Genes: dia:Dtpsy_1592

2. LINB2-RXN, EC 3.8.1.5
   2,4,5-Trichloro-2,5-cyclohexadiene-1-ol + H2O ⇌ Cl- + 2,5-Dichloro-2,5-cyclohexadiene-1,4-diol + H+  (cytosol)
   Genes: dia:Dtpsy_1592

3. beta-hexachlorocyclohexane halidohydrolase, EC 3.8.1.5
   beta-BHC + H2O ⇌ beta-2,3,4,5,6-Pentachlorocyclohexanol + H+ + Cl-  (cytosol)
   Genes: dia:Dtpsy_1592

4. beta-2,3,4,5,6-Pentachlorocyclohexanol halidohydrolase, EC 3.8.1.5
   H2O + beta-2,3,4,5,6-Pentachlorocyclohexanol ⇌ beta-2,3,5,6-Tetrachloro-1,4-cyclohexanediol + H+ + Cl-  (cytosol)
   Genes: dia:Dtpsy_1592

5. Pentachlorophenol,Nadph:Oxygen Oxidoreductase (Hydroxylating, Dechloronating), EC 1.14.13.50
   PCP + 2 NADPH + O2 + H+ ⇌ Tetrachlorohydroquinone + H2O + 2 NADP + Cl-  (cytosol)
   Genes: sch:Sphch_3461

Genes: dia:Dtpsy_1592, sch:Sphch_3461